LactisFULLWOGlycolysis (SystemsBioinformatics/ecmtool): Membrane bioenergetics
Organism: an organism or community that the file does not name
3 reactions and 7 genes.
The model file names no subsystems; reactions are grouped by the subsystem or pathway that their identifiers have in BiGG, VMH, KEGG or MetaCyc, so a group may be only a fragment of its pathway.

reaction | equation | compartment | EC | gene rule | PMID
Flavin reductase | H+ + Nicotinamide adenine dinucleotide phosphate - reduced + Riboflavin => Nicotinamide adenine dinucleotide phosphate + Reduced riboflavin | cytosol | 1.5.1.41, 1.5.1.30 | LLMG_RS02910 | - Closed in the default model.
Menaquinol oxidase  71 protons | 2 H+ [cytosol] + Menaquinol 7 [cytosol] + 0.5 O2 [cytosol] => H2O [cytosol] + 2 H+ [extracellular space] + Menaquinone 7 [cytosol] | several | - | LLMG_RS09330 and LLMG_RS09335 and LLMG_RS09325 and LLMG_RS09320 | - Closed in the default model.
NADH dehydrogenase  Menaquinone 7  no proton | H+ + Menaquinone 7 + Nicotinamide adenine dinucleotide - reduced => Menaquinol 7 + Nicotinamide adenine dinucleotide | cytosol | - | LLMG_RS08720 or LLMG_RS08715 | - Closed in the default model.

Genes: LLMG_RS09330, LLMG_RS09335, LLMG_RS09325, LLMG_RS09320, LLMG_RS02910, LLMG_RS08720, LLMG_RS08715